Lactobacillus paracasei subsp. paracasei CNCM I-4649 (Tjmoutinho/Lactobacillus): Anthocyanin biosynthesis
Organism: Lacticaseibacillus paracasei subsp. paracasei
6 reactions and 1 gene.
The model file names no subsystems; reactions are grouped by the subsystem or pathway that their identifiers have in BiGG, VMH, KEGG or MetaCyc, so a group may be only a fragment of its pathway.

- 4-Coumaroyl-CoA + Pelargonin <=> CoA + Pelargonidin 3-O-beta-D-glucoside 5-O-(6-coumaroyl-beta-D-glucoside) in the cytosol. hydroxycinnamoyl-CoA:anthocyanidin 3,5-diglucoside 5-O-glucoside-6'''-O-hydroxycinnamoyltransferase (EC 2.3.1.153), encoded by 1256211_._3_._peg_._1561.
- Caffeoyl-CoA + Cyanin <=> CoA + Cyanidin 3-glucoside 5-caffeoylglucoside in the cytosol. hydroxycinnamoyl-CoA:anthocyanidin 3,5-diglucoside 5-O-glucoside-6'''-O-hydroxycinnamoyltransferase (EC 2.3.1.153), encoded by 1256211_._3_._peg_._1561.
- Caffeoyl-CoA + Delphin <=> CoA + Delphinidin 3-glucoside 5-caffoyl-glucoside in the cytosol. hydroxycinnamoyl-CoA:anthocyanidin 3,5-diglucoside 5-O-glucoside-6'''-O-hydroxycinnamoyltransferase (EC 2.3.1.153), encoded by 1256211_._3_._peg_._1561.
- 4-Coumaroyl-CoA + Delphin <=> CoA + Delphinidin 3-O-beta-D-glucoside 5-O-(6-coumaroyl-beta-D-glucoside) in the cytosol. hydroxycinnamoyl-CoA:anthocyanidin 3,5-diglucoside 5-O-glucoside-6'''-O-hydroxycinnamoyltransferase (EC 2.3.1.153), encoded by 1256211_._3_._peg_._1561.
- Caffeoyl-CoA + Pelargonin <=> CoA + Pelargonidin 3-glucoside 5-caffeoylglucoside in the cytosol. hydroxycinnamoyl-CoA:anthocyanidin 3,5-diglucoside 5-O-glucoside-6'''-O-hydroxycinnamoyltransferase (EC 2.3.1.153), encoded by 1256211_._3_._peg_._1561.
- 4-Coumaroyl-CoA + Cyanin <=> CoA + Cyanidin 3-O-beta-D-glucoside 5-O-(6-coumaroyl-beta-D-glucoside) in the cytosol. hydroxycinnamoyl-CoA:anthocyanidin 3,5-diglucoside 5-O-glucoside-6'''-O-hydroxycinnamoyltransferase (EC 2.3.1.153), encoded by 1256211_._3_._peg_._1561.